Riboflavin metabolism in Streptococcus agalactiae NEM316
Subsystem of 211110.3 (emmamglass/PATHGENN), a genome-scale metabolic model of Streptococcus agalactiae NEM316. It holds 10 reactions and 18 genes.
The model file names no subsystems; reactions are grouped by the subsystem or pathway that their identifiers have in BiGG, VMH, KEGG or MetaCyc, so a group may be only a fragment of its pathway.
Gene identifiers with a prefix, such as san:gbs0767, appear to be sequence matches in KEGG and can belong to other species.

1. 5-Amino-6-(5-Phosphoribitylamino)Uracil:Nadp+ 1'-Oxidoreductase, EC 1.1.1.193
   5-Amino-6--5-phosphoribitylaminouracil + NADP <-> NADPH + H+ + 5-Amino-6--5-phosphoribosylaminouracil  (cytosol)
   Genes: san:gbs0767

2. 5-amino-6-(5-phosphoribitylamino)uracil phosphatase, EC 3.1.3.-, 3.1.3.104
   H2O + 5-Amino-6--5-phosphoribitylaminouracil -> 4--1-D-Ribitylamino-5-aminouracil + Phosphate  (cytosol)
   Genes: plen:EIM92_08715 or pao:Pat9b_1043 or vig:BKP57_17365 or sag:SAG0362 or bhk:B4U37_06930 or bso:BSNT_06749 or grc:GI584_04665 or bae:BATR1942_15815 or bmet:BMMGA3_09445 or eas:Entas_1330

3. 5-amino-6-(D-ribitylamino)uracil butanedionetransferase, EC 2.5.1.78
   3-4-dihydroxy-2-butanone4-phosphate + 4--1-D-Ribitylamino-5-aminouracil -> 2 H2O + Phosphate + H+ + 6-7-Dimethyl-8--1-D-ribityllumazine  (cytosol)
   Genes: sag:SAG0749

4. 6,7-Dimethyl-8-(1-D-ribityl)lumazine:6,7-dimethyl-8-(1-D-ribityl), EC 2.5.1.9
   2 6-7-Dimethyl-8--1-D-ribityllumazine + H+ -> Riboflavin + 4--1-D-Ribitylamino-5-aminouracil  (cytosol)
   Genes: sag:SAG0747

5. ATP:riboflavin 5'-phosphotransferase, EC 2.7.1.26
   ATP + Riboflavin <-> ADP + FMN  (cytosol)
   Genes: clo:HMPREF0868_0253 or sag:SAG0997 or sbr:SY1_23010

6. Fmn Hydrolase, EC 3.1.3.-, 3.1.3.102, 3.1.3.2
   H2O + FMN -> Phosphate + H+ + Riboflavin  (cytosol)
   Genes: pao:Pat9b_1043 or sag:SAG0635 or eas:Entas_1330

7. ATP:FMN adenylyltransferase, EC 2.7.7.2
   ATP + FMN -> PPi + FAD  (cytosol)
   Genes: clo:HMPREF0868_0253 or sag:SAG0997 or sbr:SY1_23010

8. 3,4-Dihydroxy-2-butanone 4-phosphate synthase, EC 4.1.99.12
   D-Ribulose5-phosphate -> Formate + H+ + 3-4-dihydroxy-2-butanone4-phosphate  (cytosol)
   Genes: san:gbs0769

9. GTP 7,8-8,9-dihydrolase (diphosphate-forming), EC 3.5.4.25
   3 H2O + GTP -> PPi + Formate + 3 H+ + 2,5-Diamino-6-(5'-phosphoribosylamino)-4-pyrimidineone  (cytosol)
   Genes: san:gbs0769

10. 2,5-Diamino-6-hydroxy-4-(5-phosphoribosylamino)-pyrimidine 2-aminohydrolase, EC 3.5.4.26
   2,5-Diamino-6-(5'-phosphoribosylamino)-4-pyrimidineone + H2O + H+ -> 5-Amino-6--5-phosphoribosylaminouracil + NH3  (cytosol)
   Genes: san:gbs0767

Genes: san:gbs0767, plen:EIM92_08715, pao:Pat9b_1043, vig:BKP57_17365, sag:SAG0362, bhk:B4U37_06930, bso:BSNT_06749, grc:GI584_04665, bae:BATR1942_15815, bmet:BMMGA3_09445, eas:Entas_1330, sag:SAG0635, sag:SAG0747, sag:SAG0749, clo:HMPREF0868_0253, sag:SAG0997, sbr:SY1_23010, san:gbs0769